One subsystem of Treponema_pallidum_subsp._pallidum_str._Nichols_SEED_model (yw595/SEED), a genome-scale metabolic model of Treponema pallidum subsp. pallidum str. Nichols: 6 reactions and 7 genes.
The model file names no subsystems; reactions are grouped by the subsystem or pathway that their identifiers have in BiGG, VMH, KEGG or MetaCyc, so a group may be only a fragment of its pathway.

1. 2'-Deoxyuridine 5'-diphosphate:oxidized-thioredoxin, EC 1.17.4.1
   UDP + trdrd → H2O + dUDP + trdox  (cytosol)
   Genes: (peg.1003) or (peg.52)

2. 5'-nucleotidase (dUMP), EC 3.1.3.5
   H2O + dUMP → Phosphate + H+ + Deoxyuridine  (cytosol)
   Genes: (peg.103) or (peg.418)

3. ITP:cytidine 5'-phosphotransferase, EC 2.7.1.48
   ITP + Cytidine ⇌ CMP + IDP  (cytosol)
   Genes: (peg.279) or (peg.341)

4. 2'-Deoxycytidine diphosphate:oxidized-thioredoxin 2'-oxidoreductase, EC 1.17.4.1
   CDP + trdrd → H2O + dCDP + trdox  (cytosol)
   Genes: (peg.1003) or (peg.52)

5. ATP:nucleoside-phosphate phosphotransferase, EC 2.7.4.4
   ATP + UMP ⇌ ADP + UDP  (cytosol)
   Genes: GAPFILLING

6. 5,10-Methylenetetrahydrofolate:dUMP C-methyltransferase, EC 2.1.1.45
   5-10-Methylenetetrahydrofolate + dUMP → dTMP + Dihydrofolate  (cytosol)
   Genes: GAPFILLING

Subsystem: Pyrimidine metabolism